A KEGG organism pathway
Organism: Staphylococcus aureus subsp. aureus Mu3 (MRSA/hetero-VISA) (Prokaryotes > Bacteria > Bacilli > Staphylococcus)
Projected from a reference pathway through KEGG orthologs, so not all of it need apply to this organism.

[Reactions]
- 1-Hydroxymethylnaphthalene => 1-Naphthaldehyde. 1-Hydroxymethylnaphthalene + NAD+ <=> 1-Naphthaldehyde + NADH + H+ (R06917, EC 1.1.1.1). Catalysed by acetaldehyde dehydrogenase / alcohol dehydrogenase: adhE (SAHV_0147); alcohol dehydrogenase, propanol-preferring: adh1 (SAHV_0603).
- (2-Naphthyl)methanol => 2-Naphthaldehyde. (2-Naphthyl)methanol + NAD+ <=> 2-Naphthaldehyde + NADH + H+ (R06927, EC 1.1.1.1). Catalysed by acetaldehyde dehydrogenase / alcohol dehydrogenase: adhE; alcohol dehydrogenase, propanol-preferring: adh1.

The pathway described above: Naphthalene degradation - Staphylococcus aureus subsp. aureus Mu3 (MRSA/hetero-VISA)
KEGG pathway saw00626
Class: Metabolism > Xenobiotics biodegradation and metabolism
